# Lipoic acid metabolism - Neisseria meningitidis WUE 2594 (serogroup A)
KEGG pathway nmw00785
Organism: Neisseria meningitidis WUE 2594 (serogroup A) (Prokaryotes > Bacteria > Betaproteobacteria > Neisseria)
Genes are placed on KEGG's reference pathway by orthology. The organism may not use every step.
Class: Metabolism > Metabolism of cofactors and vitamins

Pyruvate oxidation, pyruvate => acetyl-CoA (module M00307, complete in this genome):
Step 1: Pyruvate + Thiamin diphosphate => 2-(alpha-Hydroxyethyl)thiamine diphosphate. Pyruvate + Thiamin diphosphate <=> 2-(alpha-Hydroxyethyl)thiamine diphosphate + CO2 (R00014, EC 1.2.4.1). Catalysed by pyruvate dehydrogenase E1 component: aceE (NMAA_1069).
Step 2: 2-(alpha-Hydroxyethyl)thiamine diphosphate + Enzyme N6-(lipoyl)lysine <=> [Dihydrolipoyllysine-residue acetyltransferase] S-acetyldihydrolipoyllysine + Thiamin diphosphate (R03270, EC 1.2.4.1). Catalysed by pyruvate dehydrogenase E1 component: aceE.
Step 3: [Dihydrolipoyllysine-residue acetyltransferase] S-acetyldihydrolipoyllysine => Acetyl-CoA + Enzyme N6-(dihydrolipoyl)lysine. Acetyl-CoA + Enzyme N6-(dihydrolipoyl)lysine <=> CoA + [Dihydrolipoyllysine-residue acetyltransferase] S-acetyldihydrolipoyllysine (R02569, EC 2.3.1.12). Catalysed by pyruvate dehydrogenase E2 component (dihydrolipoyllysine-residue acetyltransferase): aceF (NMAA_1070).
- Alternative to steps 1-3: Pyruvate => Acetyl-CoA. Pyruvate + CoA + NAD+ <=> Acetyl-CoA + CO2 + NADH + H+ (R00209, EC 1.2.1.104). Catalysed by pyruvate dehydrogenase E1 component: aceE; dihydrolipoyl dehydrogenase: lpdA1 (NMAA_1071), lpdA2 (NMAA_0744), lpdA3 (NMAA_0753); pyruvate dehydrogenase E2 component (dihydrolipoyllysine-residue acetyltransferase): aceF.
Step 4: Enzyme N6-(dihydrolipoyl)lysine <=> Enzyme N6-(lipoyl)lysine. Enzyme N6-(dihydrolipoyl)lysine + NAD+ <=> Enzyme N6-(lipoyl)lysine + NADH + H+ (R07618, EC 1.8.1.4). Catalysed by dihydrolipoyl dehydrogenase: lpdA1, lpdA2, lpdA3.

Lipoic acid biosynthesis, plants and bacteria, octanoyl-ACP => dihydrolipoyl-E2/H (module M00881, complete in this genome):
Step 1: Octanoyl-[acp] => [Lipoyl-carrier protein E2]-N6-octanoyl-L-lysine. Octanoyl-[acp] + Lipoyl-carrier protein E2 <=> [Lipoyl-carrier protein E2]-N6-octanoyl-L-lysine + Acyl-carrier protein (R12427, EC 2.3.1.181). Catalysed by lipoyl(octanoyl) transferase: lipB2 (NMAA_0931).
Step 2: [Lipoyl-carrier protein E2]-N6-octanoyl-L-lysine => Enzyme N6-(dihydrolipoyl)lysine. [Lipoyl-carrier protein E2]-N6-octanoyl-L-lysine + [Fe-S] cluster scaffold protein carrying a [4Fe-4S]2+ cluster + 2 S-Adenosyl-L-methionine + 2 Reduced [2Fe-2S] ferredoxin + 8 H+ <=> Enzyme N6-(dihydrolipoyl)lysine + [Fe-S] cluster scaffold protein + 2 Hydrogen sulfide + 4 Fe2+ + 2 L-Methionine + 2 5'-Deoxyadenosine + 2 Oxidized [2Fe-2S] ferredoxin (R12423, EC 2.8.1.8). Catalysed by lipoyl synthase: lipA2 (NMAA_0930).
Step 3: From the substrate of step 1: Octanoyl-[acp] => [Glycine cleavage system H]-N6-octanoyl-L-lysine. Octanoyl-[acp] + Glycine cleavage system H <=> [Glycine cleavage system H]-N6-octanoyl-L-lysine + Acyl-carrier protein (R12428, EC 2.3.1.181). Catalysed by lipoyl(octanoyl) transferase: lipB2.
Step 4: [Glycine cleavage system H]-N6-octanoyl-L-lysine => Dihydrolipoylprotein. [Glycine cleavage system H]-N6-octanoyl-L-lysine + [Fe-S] cluster scaffold protein carrying a [4Fe-4S]2+ cluster + 2 S-Adenosyl-L-methionine + 2 Reduced [2Fe-2S] ferredoxin + 8 H+ <=> Dihydrolipoylprotein + [Fe-S] cluster scaffold protein + 2 Hydrogen sulfide + 4 Fe2+ + 2 L-Methionine + 2 5'-Deoxyadenosine + 2 Oxidized [2Fe-2S] ferredoxin (R12424, EC 2.8.1.8). Catalysed by lipoyl synthase: lipA2.

Glycine cleavage system (module M00621, complete in this genome):
Step 1: Glycine + Lipoylprotein <=> [Protein]-S8-aminomethyldihydrolipoyllysine + CO2 (R03425, EC 1.4.4.2). Catalysed by glycine cleavage system P protein (glycine dehydrogenase): gcvP (NMAA_1392).
Step 2: [Protein]-S8-aminomethyldihydrolipoyllysine + Tetrahydrofolate <=> Dihydrolipoylprotein + 5,10-Methylenetetrahydrofolate + Ammonia (R04125, EC 2.1.2.10). Catalysed by glycine cleavage system T protein (aminomethyltransferase): gcvT (NMAA_0417).
Step 3: Dihydrolipoylprotein <=> Lipoylprotein. Dihydrolipoylprotein + NAD+ <=> Lipoylprotein + NADH + H+ (R03815, EC 1.8.1.4). Catalysed by dihydrolipoyl dehydrogenase: lpdA1, lpdA2, lpdA3.
Step 4: From the substrate of step 2: Glycine + Tetrahydrofolate => Ammonia + 5,10-Methylenetetrahydrofolate. Glycine + Tetrahydrofolate + NAD+ <=> 5,10-Methylenetetrahydrofolate + Ammonia + CO2 + NADH + H+ (R01221, EC 1.4.1.27). Catalysed by glycine cleavage system P protein (glycine dehydrogenase): gcvP; dihydrolipoyl dehydrogenase: lpdA1, lpdA2, lpdA3; glycine cleavage system T protein (aminomethyltransferase): gcvT; glycine cleavage system H protein: gcvH (NMAA_0418).

Further reactions:
- 2-Oxoglutarate + Thiamin diphosphate => 3-Carboxy-1-hydroxypropyl-ThPP. 2-Oxoglutarate + Thiamin diphosphate <=> 3-Carboxy-1-hydroxypropyl-ThPP + CO2 (R00621, EC 1.2.4.2). Catalysed by 2-oxoglutarate dehydrogenase E1 component: sucA (NMAA_0751).
- 3-Carboxy-1-hydroxypropyl-ThPP + Enzyme N6-(lipoyl)lysine <=> [Dihydrolipoyllysine-residue succinyltransferase] S-succinyldihydrolipoyllysine + Thiamin diphosphate (R03316, EC 1.2.4.2). Catalysed by 2-oxoglutarate dehydrogenase E1 component: sucA.
- [Dihydrolipoyllysine-residue succinyltransferase] S-glutaryldihydrolipoyllysine => Enzyme N6-(dihydrolipoyl)lysine + Glutaryl-CoA. Glutaryl-CoA + Enzyme N6-(dihydrolipoyl)lysine <=> CoA + [Dihydrolipoyllysine-residue succinyltransferase] S-glutaryldihydrolipoyllysine (R02571, EC 2.3.1.61). Catalysed by 2-oxoglutarate dehydrogenase E2 component (dihydrolipoamide succinyltransferase): sucB (NMAA_0752).
- [Dihydrolipoyllysine-residue succinyltransferase] S-succinyldihydrolipoyllysine => Succinyl-CoA + Enzyme N6-(dihydrolipoyl)lysine. Succinyl-CoA + Enzyme N6-(dihydrolipoyl)lysine <=> CoA + [Dihydrolipoyllysine-residue succinyltransferase] S-succinyldihydrolipoyllysine (R02570, EC 2.3.1.61). Catalysed by 2-oxoglutarate dehydrogenase E2 component (dihydrolipoamide succinyltransferase): sucB.

Compounds on the reference map, across all species:
3-Methyl-2-oxobutanoic acid; 5,10-Methylenetetrahydrofolate; 4-Methyl-2-oxopentanoate; (S)-3-Methyl-2-oxopentanoic acid; [Protein]-S8-aminomethyldihydrolipoyllysine; 2-(alpha-Hydroxyethyl)thiamine diphosphate; 3-Carboxy-1-hydroxypropyl-ThPP; [Dihydrolipoyllysine-residue succinyltransferase] S-glutaryldihydrolipoyllysine; Enzyme N6-(lipoyl)lysine; Enzyme N6-(dihydrolipoyl)lysine; 3-Methyl-1-hydroxybutyl-ThPP; [Dihydrolipoyllysine-residue (2-methylpropanoyl)transferase] S-(3-methylbutanoyl)dihydrolipoyllysine; 2-Methyl-1-hydroxypropyl-ThPP; [Dihydrolipoyllysine-residue (2-methylpropanoyl)transferase] S-(2-methylpropanoyl)dihydrolipoyllysine; 2-Methyl-1-hydroxybutyl-ThPP; [Dihydrolipoyllysine-residue (2-methylpropanoyl)transferase] S-(2-methylbutanoyl)dihydrolipoyllysine; (S)-2-Methylbutanoyl-CoA; [Dihydrolipoyllysine-residue succinyltransferase] S-succinyldihydrolipoyllysine; [Dihydrolipoyllysine-residue acetyltransferase] S-acetyldihydrolipoyllysine; [Glycine cleavage system H]-N6-octanoyl-L-lysine; [Lipoyl-carrier protein E2]-N6-octanoyl-L-lysine; 4-Carboxy-1-hydroxybutyryl-ThPP

Modules complete in this genome:
- Glycine cleavage system (M00621)
- Pyruvate oxidation, pyruvate => acetyl-CoA (M00307)
- Lipoic acid biosynthesis, plants and bacteria, octanoyl-ACP => dihydrolipoyl-E2/H (M00881)

Related pathways:
- Glycine, serine and threonine metabolism; Valine, leucine and isoleucine degradation
